Steroid biosynthesis in Saccharomyces cerevisiae S288C
Subsystem of The Consensus Genome-Scale Metabolic Model of Yeast (hongzhonglu/digital_cell_course), a genome-scale metabolic model of Saccharomyces cerevisiae S288C. It holds 21 reactions and 16 genes.

1. acyl-CoA:sterol acyltransferase (oleoyl-CoA:ergosterol), ER membrane (r_0127), EC 2.3.1.26
   oleoyl-CoA + ergosterol -> coenzyme A + ergosteryl oleate  (endoplasmic reticulum membrane)
   Genes: ARE1 [YCR048W] or ARE2 [YNR019W]
   Evidence: PMID 10672016
   Note: rxnDirection curated (PR #227)

2. C-s24 sterol reductase (r_0244), EC 1.3.1.71
   ergosta-5,7,22,24(28)-tetraen-3beta-ol + H+ + NADPH -> ergosterol + NADP(+)  (endoplasmic reticulum)
   Genes: ERG4 [YGL012W]

3. lanosterol synthase (r_0698), EC 5.4.99.7
   (S)-2,3-epoxysqualene -> lanosterol  (cytoplasm)
   Genes: ERG7 [YHR072W]

4. cytochrome P450 lanosterol 14-alpha-demethylase (NADP) (r_0317), EC 1.14.13.70, 1.6.2.4
   2 H+ + lanosterol + 3 NADPH + 3 oxygen -> 4,4-dimethyl-5alpha-cholesta-8,14,24-trien-3beta-ol + formate + 4 H2O + 3 NADP(+)  (cytoplasm)
   Genes: ERG11 [YHR007C] and NCP1 [YHR042W]
   Evidence: PMID 10622712

5. C-14 sterol reductase (r_0231), EC 1.3.1.70
   4,4-dimethyl-5alpha-cholesta-8,14,24-trien-3beta-ol + H+ + NADPH -> 14-demethyllanosterol + NADP(+)  (cytoplasm)
   Genes: ERG24 [YNL280C]

6. C-4 sterol methyl oxidase (4,4-dimethylzymosterol) (r_0241), EC 1.14.13.72
   14-demethyllanosterol [cytoplasm] + 5 H+ [cytoplasm] + 3 oxygen [cytoplasm] + 6 Ferrocytochrome b5 [endoplasmic reticulum membrane] -> 4beta-methylzymosterol-4alpha-carboxylic acid [cytoplasm] + 4 H2O [cytoplasm] + 6 Ferricytochrome b5 [endoplasmic reticulum membrane]
   Genes: ERG25 [YGR060W]
   Note: model.S(601,217) curated (PR #222)

7. C-3 sterol dehydrogenase (4-methylzymosterol) (r_0235), EC 1.1.1.170
   4beta-methylzymosterol-4alpha-carboxylic acid + NAD -> 3-dehydro-4-methylzymosterol + carbon dioxide + NADH  (cytoplasm)
   Genes: ERG26 [YGL001C]
   Note: model.S(601,211) curated (PR #222)

8. C-3 sterol keto reductase (4-methylzymosterol) (r_0236), EC 1.1.1.270
   3-dehydro-4-methylzymosterol + H+ + NADPH -> 4alpha-methylzymosterol + NADP(+)  (cytoplasm)
   Genes: ERG27 [YLR100W]

9. C-4 methyl sterol oxidase (r_0238), EC 1.14.13.72
   4alpha-methylzymosterol + H+ + NADPH + oxygen -> H2O + NADP(+) + zymosterol intermediate 1a  (cytoplasm)
   Genes: ERG25 [YGR060W]

10. C-3 sterol dehydrogenase (r_0234), EC 1.1.1.170
   NADP(+) + zymosterol intermediate 1c -> carbon dioxide + NADPH + zymosterol intermediate 2  (cytoplasm)
   Genes: ERG26 [YGL001C]
   Evidence: PMID 22194828
   Note: model.S(601,210) curated (PR #222)

11. C-3 sterol keto reductase (zymosterol) (r_0237), EC 1.1.1.270
   H+ + NADPH + zymosterol intermediate 2 -> NADP(+) + zymosterol  (cytoplasm)
   Genes: ERG27 [YLR100W]

12. S-adenosyl-methionine delta-24-sterol-c-methyltransferase (r_0986), EC 2.1.1.41
   S-adenosyl-L-methionine + zymosterol -> fecosterol + H+ + S-adenosyl-L-homocysteine  (cytoplasm)
   Genes: ERG6 [YML008C]

13. C-8 sterol isomerase (r_0243), EC 5.-.-.-
   fecosterol -> episterol  (cytoplasm)
   Genes: ERG2 [YMR202W]

14. C-5 sterol desaturase (r_0242), EC 1.14.19.20
   episterol + H+ + NADPH + oxygen -> ergosta-5,7,24(28)-trien-3beta-ol + 2 H2O + NADP(+)  (cytoplasm)
   Genes: ERG3 [YLR056W]

15. C-22 sterol desaturase (NADP) (r_0233), EC 1.14.19.41
   ergosta-5,7,24(28)-trien-3beta-ol + H+ + NADPH + oxygen -> ergosta-5,7,22,24(28)-tetraen-3beta-ol + 2 H2O + NADP(+)  (cytoplasm)
   Genes: ERG5 [YMR015C]

16. cholestenol delta-isomerase, lumped reaction (r_1682)
   oxygen + S-adenosyl-L-methionine + zymosterol -> ergosta-5,7,22,24(28)-tetraen-3beta-ol + H+ + 2 H2O + S-adenosyl-L-homocysteine  (cytoplasm)

17. C-4 methyl sterol oxidase (r_0239), EC 1.14.13.72
   H+ + NADPH + oxygen + zymosterol intermediate 1a -> 2 H2O + NADP(+) + zymosterol intermediate 1b  (cytoplasm)
   Genes: ERG25 [YGR060W]

18. C-4 methyl sterol oxidase (r_0240), EC 1.14.13.72
   NADPH + oxygen + zymosterol intermediate 1b -> H2O + NADP(+) + zymosterol intermediate 1c  (cytoplasm)
   Genes: ERG25 [YGR060W]
   Evidence: PMID 22194828
   Note: model.S(601,216) curated (PR #222)

19. squalene epoxidase (NAD) (r_1010), EC 1.14.14.17
   H+ + NADH + oxygen + squalene -> (S)-2,3-epoxysqualene + H2O + NAD  (endoplasmic reticulum)
   Genes: ERG1 [YGR175C]
   Evidence: PMID 10622712

20. squalene epoxidase (NADP) (r_1011), EC 1.14.14.17
   H+ + NADPH + oxygen + squalene -> (S)-2,3-epoxysqualene + H2O + NADP(+)  (endoplasmic reticulum)
   Genes: ERG1 [YGR175C]
   Evidence: PMID 10622712

21. squalene synthase (r_1012), EC 2.5.1.21
   2 farnesyl diphosphate + H+ + NADPH -> 2 diphosphate + NADP(+) + squalene  (cytoplasm)
   Genes: ERG9 [YHR190W]